Pathway: Metabolic pathways - Cucurbita pepo subsp. pepo (vegetable marrow) (part 6 of 13)
KEGG pathway cpep01100
Organism: Cucurbita pepo subsp. pepo (vegetable marrow) (Eukaryotes > Plants > Eudicots > Cucumber family)
Derived from the reference map by orthology, which does not show that the pathway is active here.

Reductive pentose phosphate cycle (Calvin cycle) (module M00165, partly present)
9) From the product of step 7: D-Erythrose 4-phosphate + D-Fructose 6-phosphate <=> Sedoheptulose 7-phosphate + D-Glyceraldehyde 3-phosphate. Reaction R08575 (111791070, 111795943, 111800373), as in step 7 of module M00004.
10) From the product of step 8: Sedoheptulose 1,7-bisphosphate <=> Sedoheptulose 7-phosphate. Sedoheptulose 1,7-bisphosphate + H2O <=> Sedoheptulose 7-phosphate + Orthophosphate (R01845, EC 3.1.3.37). Catalysed by sedoheptulose-bisphosphatase: SBPASE (111777318), 111789185.
11) Sedoheptulose 7-phosphate + D-Glyceraldehyde 3-phosphate <=> D-Ribose 5-phosphate + D-Xylulose 5-phosphate. Reaction R01641 (111790597, 111800488, 111806947), as in step 6 of module M00004.
12) D-Ribose 5-phosphate <=> D-Ribulose 5-phosphate. Reaction R01056 (111777246, 111784752, 111785349, 111785434, 111785559, 111785796, 111787087, 111789934, 111798831, 111801743, 111804947, 111809249), as in step 5 of module M00004.
13) From the product of step 11: D-Xylulose 5-phosphate <=> D-Ribulose 5-phosphate. Reaction R01529 (111783213, 111785715, 111803638, 111809396), as in step 4 of module M00004.
14) D-Ribulose 5-phosphate <=> D-Ribulose 1,5-bisphosphate. ATP + D-Ribulose 5-phosphate <=> ADP + D-Ribulose 1,5-bisphosphate (R01523, EC 2.7.1.19). Catalysed by phosphoribulokinase: 111776489, PRK (111794355), 111809883.

Citrate cycle (TCA cycle, Krebs cycle) (module M00009, partly present)
1) Acetyl-CoA + Oxaloacetate <=> Citrate. Reaction R00351 (111777415, 111779203, 111795857, 111807433), as in step 1 of module M00010.
2) Citrate <=> Isocitrate. Reaction R01325 (111782002, 111785745, 111786127, 111792961, 111803950, 111811641), as in step 2 of module M00010. Then: Reaction R01900 (111782002, 111785745, 111786127, 111792961, 111803950, 111811641), as in step 2 of module M00010. Alternatively: Reaction R01324 (111782002, 111785745, 111786127, 111792961, 111803950, 111811641), as in step 2 of module M00010.
3) Isocitrate <=> 2-Oxoglutarate. Reaction R01899 (111779489, 111808785), as in step 3 of module M00010. Then: Reaction R00268 (111779489, 111808785), as in step 3 of module M00010. Alternatively: Reaction R00267 (111779489, 111808785), as in step 3 of module M00010. Alternatively: Reaction R00709 (111777810, 111781881, 111782057, 111795917, 111803747, 111804417), as in step 3 of module M00010.
4) 2-Oxoglutarate + Enzyme N6-(lipoyl)lysine => [Dihydrolipoyllysine-residue succinyltransferase] S-succinyldihydrolipoyllysine. 2-Oxoglutarate + Thiamin diphosphate <=> 3-Carboxy-1-hydroxypropyl-ThPP + CO2 (R00621, EC 1.2.4.2). Catalysed by 2-oxoglutarate dehydrogenase E1 component: 111779642, 111804741, 111808239. Then: 3-Carboxy-1-hydroxypropyl-ThPP + Enzyme N6-(lipoyl)lysine <=> [Dihydrolipoyllysine-residue succinyltransferase] S-succinyldihydrolipoyllysine + Thiamin diphosphate (R03316, EC 1.2.4.2). Catalysed by 2-oxoglutarate dehydrogenase E1 component: 111779642, 111804741, 111808239. Alternatively: 2-Oxoglutarate + Enzyme N6-(lipoyl)lysine <=> [Dihydrolipoyllysine-residue succinyltransferase] S-succinyldihydrolipoyllysine + CO2 (R01700, EC 1.2.4.2). Catalysed by 2-oxoglutarate dehydrogenase E1 component: 111779642, 111804741, 111808239.
5) [Dihydrolipoyllysine-residue succinyltransferase] S-succinyldihydrolipoyllysine => Succinyl-CoA + Enzyme N6-(dihydrolipoyl)lysine. Succinyl-CoA + Enzyme N6-(dihydrolipoyl)lysine <=> CoA + [Dihydrolipoyllysine-residue succinyltransferase] S-succinyldihydrolipoyllysine (R02570, EC 2.3.1.61). Catalysed by 2-oxoglutarate dehydrogenase E2 component (dihydrolipoamide succinyltransferase): 111788606, 111797006.
6) Enzyme N6-(dihydrolipoyl)lysine <=> Enzyme N6-(lipoyl)lysine. Reaction R07618 (111778603, 111790770, 111800316, 111807385), as in step 4 of module M00036.
7) Succinyl-CoA <=> Succinate. GTP + Succinate + CoA <=> GDP + Orthophosphate + Succinyl-CoA (R00432, EC 6.2.1.4). Catalysed by succinyl-CoA synthetase alpha subunit: 111783372, 111802423; succinyl-CoA synthetase beta subunit: 111778409. Alternatively: ITP + Succinate + CoA <=> IDP + Orthophosphate + Succinyl-CoA (R00727, EC 6.2.1.4). Catalysed by succinyl-CoA synthetase alpha subunit: 111783372, 111802423; succinyl-CoA synthetase beta subunit: 111778409.
8) Succinate <=> Fumarate. Quinone + Succinate <=> Hydroquinone + Fumarate (R02164, EC 1.3.5.1). Catalysed by succinate dehydrogenase (ubiquinone) flavoprotein subunit: SDH1-1 (111810124); succinate dehydrogenase (ubiquinone) iron-sulfur subunit: 111790698, SDH2-3 (111791586), 111793283.
9) Fumarate <=> (S)-Malate. (S)-Malate <=> Fumarate + H2O (R01082, EC 4.2.1.2). Catalysed by fumarate hydratase, class II: FUM1 (111789428), 111791680.
10) (S)-Malate <=> Oxaloacetate. Reaction R00342 (111779359, 111790231, C-NAD-MDH1, 111779577, 111781951, MDH, MMDH1, 111803283, 111809931), as in step 6 of module M00012.

Photorespiration (module M00532, partly present)
1) D-Ribulose 1,5-bisphosphate <=> 2-Phosphoglycolate + 3-Phospho-D-glycerate. D-Ribulose 1,5-bisphosphate + Oxygen <=> 3-Phospho-D-glycerate + 2-Phosphoglycolate (R03140, EC 4.1.1.39). Catalysed by ribulose-bisphosphate carboxylase small chain: 111777961, 111802721.
2) 2-Phosphoglycolate <=> Glycolate. 2-Phosphoglycolate + H2O <=> Glycolate + Orthophosphate (R01334, EC 3.1.3.18). Catalysed by phosphoglycolate phosphatase: 111779683, 111781036, 111784076, PGLP2 (111803591).
3) Glycolate + Oxygen <=> Glyoxylate + Hydrogen peroxide (R00475, EC 1.1.3.15). Catalysed by (S)-2-hydroxy-acid oxidase: 111782015, 111790250, 111790355, 111790358, 111790359, 111804238.
4) Hydrogen peroxide => Oxygen. 2 Hydrogen peroxide <=> Oxygen + 2 H2O (R00009, EC 1.11.1.6). Catalysed by catalase: 111786298, 111797651, 111799285, 111805312.
5) From the product of step 3: Glyoxylate + L-Glutamate <=> 2-Oxoglutarate + Glycine. Glycine + 2-Oxoglutarate <=> Glyoxylate + L-Glutamate (R00372, EC 2.6.1.4, 2.6.1.44). Catalysed by alanine-glyoxylate transaminase / (R)-3-amino-2-methylpropionate-pyruvate transaminase: 111800248, 111801654, 111803681, 111810280; alanine-glyoxylate transaminase / serine-glyoxylate transaminase / serine-pyruvate transaminase: 111776927, 111780582, 111793091; glutamate--glyoxylate aminotransferase: 111785992, 111802348, 111802408, 111804951, 111808545.
- Alternative to step 5: Glyoxylate <=> Glycine. L-Alanine + Glyoxylate <=> Pyruvate + Glycine (R00369, EC 2.6.1.44). Catalysed by alanine-glyoxylate transaminase / (R)-3-amino-2-methylpropionate-pyruvate transaminase: 111800248, 111801654, 111803681, 111810280; alanine-glyoxylate transaminase / serine-glyoxylate transaminase / serine-pyruvate transaminase: 111776927, 111780582, 111793091; glutamate--glyoxylate aminotransferase: 111785992, 111802348, 111802408, 111804951, 111808545.
6) Glycine <=> L-Serine. 5,10-Methylenetetrahydrofolate + Glycine + H2O <=> Tetrahydrofolate + L-Serine (R00945, EC 2.1.2.1). Catalysed by glycine hydroxymethyltransferase: 111778891, 111782303, 111785356, 111788645, 111799174, 111799175, 111799176, 111799178, 111803196, 111804988, 111806459, 111807168, 111809980.
7) L-Serine + Glyoxylate <=> Hydroxypyruvate + Glycine (R00588, EC 2.6.1.45). Catalysed by alanine-glyoxylate transaminase / serine-glyoxylate transaminase / serine-pyruvate transaminase: 111776927, 111780582, 111793091.
8) Hydroxypyruvate <=> D-Glycerate. D-Glycerate + NAD+ <=> Hydroxypyruvate + NADH + H+ (R01388, EC 1.1.1.29, 1.1.1.81). Catalysed by glycerate dehydrogenase: 111792462, 111811219; glyoxylate/hydroxypyruvate reductase: 111790052, 111800271, 111800439. Alternatively: D-Glycerate + NADP+ <=> Hydroxypyruvate + NADPH + H+ (R01392, EC 1.1.1.79, 1.1.1.81). Catalysed by glyoxylate/hydroxypyruvate reductase: 111790052, 111800271, 111800439; glyoxylate/succinic semialdehyde reductase: 111788913, 111788914, 111789681.
9) D-Glycerate <=> 3-Phospho-D-glycerate. ATP + D-Glycerate <=> ADP + 3-Phospho-D-glycerate (R01514, EC 2.7.1.31). Catalysed by D-glycerate 3-kinase: 111778141, 111807617.
10) From the product of step 7: Glycine <=> Ammonia. Reaction R01221 (111799293, 111805345, 111778603, 111790770, 111800316, 111807385, 111783246, 111802514, 111783671, 111783672, 111794733, 111811162), as in step 4 of module M00621.

Cholesterol biosynthesis, FPP => cholesterol (module M00101, partly present)
1) trans,trans-Farnesyl diphosphate <=> Presqualene diphosphate. 2 trans,trans-Farnesyl diphosphate <=> Diphosphate + Presqualene diphosphate (R00702, EC 2.5.1.21). Catalysed by farnesyl-diphosphate farnesyltransferase: 111776748, 111795790.
2) Presqualene diphosphate <=> Squalene. Presqualene diphosphate + NADPH + H+ <=> Diphosphate + Squalene + NADP+ (R02872, EC 2.5.1.21). Catalysed by farnesyl-diphosphate farnesyltransferase: 111776748, 111795790.
3) Squalene <=> (S)-2,3-Epoxysqualene. Squalene + Oxygen + [Reduced NADPH---hemoprotein reductase] <=> (S)-2,3-Epoxysqualene + [Oxidized NADPH---hemoprotein reductase] + H2O (R02874, EC 1.14.14.17). Catalysed by squalene monooxygenase: 111788153, 111797580, 111805616, 111811375.
4) (S)-2,3-Epoxysqualene <=> Lanosterol. Reaction R03199. No gene is listed for this step.
5) Lanosterol <=> 4,4-Dimethyl-5alpha-cholesta-8,14,24-trien-3beta-ol. Lanosterol + 3 [Reduced NADPH---hemoprotein reductase] + 3 Oxygen <=> 4,4-Dimethyl-5alpha-cholesta-8,14,24-trien-3beta-ol + Formate + 3 [Oxidized NADPH---hemoprotein reductase] + 4 H2O (R05640, EC 1.14.14.154). Catalysed by sterol 14alpha-demethylase: 111790760, 111799880.
6) 4,4-Dimethyl-5alpha-cholesta-8,14,24-trien-3beta-ol <=> 14-Demethyllanosterol. 14-Demethyllanosterol + NADP+ <=> 4,4-Dimethyl-5alpha-cholesta-8,14,24-trien-3beta-ol + NADPH + H+ (R05639, EC 1.3.1.70). Catalysed by Delta14-sterol reductase: 111789828, 111800900.
7) 14-Demethyllanosterol <=> 4alpha-Methylzymosterol-4-carboxylate. Reaction R07509. No gene is listed for this step.
8) 4alpha-Methylzymosterol-4-carboxylate <=> 3-Keto-4-methylzymosterol. Reaction R07494. No gene is listed for this step.
9) 3-Keto-4-methylzymosterol <=> 4alpha-Methylzymosterol. Reaction R07495. No gene is listed for this step.
10) 4alpha-Methylzymosterol <=> 4alpha-Carboxy-5alpha-cholesta-8,24-dien-3beta-ol. Reaction R12403. No gene is listed for this step.
11) 4alpha-Carboxy-5alpha-cholesta-8,24-dien-3beta-ol <=> Zymosterone. Reaction R12404. No gene is listed for this step.
12) Zymosterone <=> Zymosterol. Reaction R12405. No gene is listed for this step.
13) Zymosterol <=> 5alpha-Cholest-8-en-3beta-ol. Zymosterol + NADPH + H+ <=> 5alpha-Cholest-8-en-3beta-ol + NADP+ (R07498, EC 1.3.1.72). Catalysed by Delta24-sterol reductase: 111778854, 111787724, DWF1.
14) 5alpha-Cholest-8-en-3beta-ol <=> Lathosterol. Lathosterol <=> 5alpha-Cholest-8-en-3beta-ol (R03353, EC 5.3.3.5). Catalysed by cholestenol Delta-isomerase: HYD1.
15) Lathosterol <=> 7-Dehydrocholesterol. Lathosterol + 2 Ferrocytochrome b5 + Oxygen + 2 H+ <=> 7-Dehydrocholesterol + 2 Ferricytochrome b5 + 2 H2O (R07215, EC 1.14.19.20). Catalysed by Delta7-sterol 5-desaturase: 111788924, 111790370.
16) 7-Dehydrocholesterol <=> Cholesterol. Cholesterol + NAD+ <=> 7-Dehydrocholesterol + NADH + H+ (R01451, EC 1.3.1.21). Catalysed by 7-dehydrocholesterol reductase: DWF5. Alternatively: Cholesterol + NADP+ <=> 7-Dehydrocholesterol + NADPH + H+ (R01456, EC 1.3.1.21). Catalysed by 7-dehydrocholesterol reductase: DWF5.

GPI-anchor biosynthesis, core oligosaccharide (module M00065, partly present)
1) 1-Phosphatidyl-D-myo-inositol <=> (GlcNAc)1 (Ino-P)1. UDP-N-acetyl-D-glucosamine + 1-Phosphatidyl-D-myo-inositol <=> UDP + G00143 (R05916, EC 2.4.1.198). Catalysed by phosphatidylinositol N-acetylglucosaminyltransferase subunit A: SETH2 (111793894); phosphatidylinositol N-acetylglucosaminyltransferase subunit H: 111800156; phosphatidylinositol N-acetylglucosaminyltransferase subunit C: SETH1 (111784729); phosphatidylinositol N-acetylglucosaminyltransferase subunit Q: 111781634; phosphatidylinositol N-acetylglucosaminyltransferase subunit P: 111785109, 111786152, 111799668; dolichol phosphate-mannose biosynthesis regulatory protein: 111800883, 111810150.
2) (GlcNAc)1 (Ino-P)1 <=> (GlcN)1 (Ino-P)1. G00143 + H2O <=> G00144 + Acetate (R05917, EC 3.5.1.89). Catalysed by N-acetylglucosaminylphosphatidylinositol deacetylase: 111779943.
3) (GlcN)1 (Ino-P)1 <=> (GlcN)1 (Ino(acyl)-P)1. G00144 + Palmitoyl-CoA <=> G00145 + CoA (R05918, EC 2.3.-.-). Catalysed by glucosaminylphosphatidylinositol acyltransferase: 111800825.
4) (GlcN)1 (Ino(acyl)-P)1 <=> (GlcN)1 (Ino(acyl)-P)1 (Man)1. Dolichyl phosphate D-mannose + G00145 <=> Dolichyl phosphate + G00146 (R05919, EC 2.4.1.-). Catalysed by GPI mannosyltransferase 1 subunit M: 111792446, 111811487; GPI mannosyltransferase 1 subunit X: 111781971.
5) (GlcN)1 (Ino(acyl)-P)1 (Man)1 <=> (GlcN)1 (Ino(acyl)-P)1 (Man)2. G00146 + Dolichyl phosphate D-mannose <=> G13128 + Dolichyl phosphate (R12350, EC 2.4.1.-). Catalysed by GPI mannosyltransferase 2: 111780109.
6) (GlcN)1 (Ino(acyl)-P)1 (Man)2 <=> (GlcN)1 (Ino(acyl)-P)1 (Man)2 (EtN)1 (P)1. Reaction R12351. No gene is listed for this step.
7) (GlcN)1 (Ino(acyl)-P)1 (Man)2 (EtN)1 (P)1 <=> (GlcN)1 (Ino(acyl)-P)1 (Man)3 (EtN)1 (P)1. Dolichyl phosphate D-mannose + G00148 <=> Dolichyl phosphate + G00149 (R05922, EC 2.4.1.-). Catalysed by GPI mannosyltransferase 3: 111796814.
8) (GlcN)1 (Ino(acyl)-P)1 (Man)3 (EtN)1 (P)1 <=> (GlcN)1 (Ino(acyl)-P)1 (Man)3 (EtN)2 (P)2. Phosphatidylethanolamine + G00149 <=> 1,2-Diacyl-sn-glycerol + G13044 (R08107, EC 2.7.-.-). Catalysed by GPI ethanolamine phosphate transferase 2/3 subunit F: 111788619; GPI ethanolamine phosphate transferase 3 subunit O: 111801936.
9) (GlcN)1 (Ino(acyl)-P)1 (Man)3 (EtN)2 (P)2 <=> (GlcN)1 (Ino(acyl)-P)1 (Man)3 (EtN)3 (P)3. Phosphatidylethanolamine + G13044 <=> 1,2-Diacyl-sn-glycerol + G13152 (R12702, EC 2.7.-.-). Catalysed by GPI ethanolamine phosphate transferase 2/3 subunit F: 111788619; ethanolamine phosphate transferase 2 subunit G: 111781895.

Methionine biosynthesis, aspartate => homoserine => methionine (module M00017, partly present)
1) L-Aspartate <=> 4-Phospho-L-aspartate. Reaction R00480 (111808020, 111808916, 111796915), as in step 1 of module M00527.
2) 4-Phospho-L-aspartate <=> L-Aspartate 4-semialdehyde. Reaction R02291 (111781535, 111788078), as in step 2 of module M00527.
3) L-Aspartate 4-semialdehyde <=> L-Homoserine. Reaction R01773 (111796915), as in step 3 of module M00018. Alternatively: Reaction R01775 (111796915), as in step 3 of module M00018.
4) L-Homoserine <=> O-Succinyl-L-homoserine. Reaction R01777. No gene is listed for this step.
5) O-Succinyl-L-homoserine <=> L-Cystathionine. O-Succinyl-L-homoserine + L-Cysteine <=> L-Cystathionine + Succinate (R03260, EC 2.5.1.48). Catalysed by cystathionine gamma-synthase: 111785529, 111791156, 111793706.
6) From the product of step 3: L-Homoserine <=> O-Phospho-L-homoserine. Reaction R01771 (HSK), as in step 4 of module M00018.
7) O-Phospho-L-homoserine <=> L-Cystathionine. Reaction R13363. No gene is listed for this step.
8) L-Cystathionine <=> L-Homocysteine. L-Cystathionine + H2O <=> L-Homocysteine + Ammonia + Pyruvate (R01286, EC 4.4.1.13). Catalysed by cysteine-S-conjugate beta-lyase: CBL (111782090).
9) L-Homocysteine <=> L-Methionine. 5-Methyltetrahydropteroyltri-L-glutamate + L-Homocysteine <=> Tetrahydropteroyltri-L-glutamate + L-Methionine (R04405, EC 2.1.1.14). Catalysed by 5-methyltetrahydropteroyltriglutamate--homocysteine methyltransferase: 111790395, 111790987, 111795255, 111800225.

Pimeloyl-ACP biosynthesis, BioC-BioH pathway, malonyl-ACP => pimeloyl-ACP (module M00572, partly present)
1) Malonyl-[acyl-carrier protein] <=> Malonyl-[acp] methyl ester. Reaction R09543. No gene is listed for this step.
2) Malonyl-[acp] methyl ester <=> 3-Ketoglutaryl-[acp] methyl ester. Malonyl-[acp] methyl ester + Malonyl-[acyl-carrier protein] <=> 3-Ketoglutaryl-[acp] methyl ester + CO2 + Acyl-carrier protein (R10115, EC 2.3.1.179). Catalysed by 3-oxoacyl-[acyl-carrier-protein] synthase II: 111779985, 111782567, 111782568, 111782569, 111782571, 111793252, 111795858, 111799152, 111801832.
3) 3-Ketoglutaryl-[acp] methyl ester <=> 3-Hydroxyglutaryl-[acp] methyl ester. 3-Ketoglutaryl-[acp] methyl ester + NADPH + H+ <=> 3-Hydroxyglutaryl-[acp] methyl ester + NADP+ (R10116, EC 1.1.1.100). Catalysed by 3-oxoacyl-[acyl-carrier protein] reductase: 111781624, 111799246, 111801031, 111805235.
4) 3-Hydroxyglutaryl-[acp] methyl ester <=> Enoylglutaryl-[acp] methyl ester. 3-Hydroxyglutaryl-[acp] methyl ester <=> Enoylglutaryl-[acp] methyl ester + H2O (R10117, EC 4.2.1.59). Catalysed by 3-hydroxyacyl-[acyl-carrier-protein] dehydratase: 111778171, 111809739.
5) Enoylglutaryl-[acp] methyl ester <=> Glutaryl-[acp] methyl ester. Enoylglutaryl-[acp] methyl ester + NADPH + H+ <=> Glutaryl-[acp] methyl ester + NADP+ (R10118, EC 1.3.1.10). Catalysed by enoyl-[acyl-carrier protein] reductase I: 111777869, 111793288, 111794995.
6) Glutaryl-[acp] methyl ester <=> 3-Ketopimeloyl-[acp] methyl ester. Glutaryl-[acp] methyl ester + Malonyl-[acyl-carrier protein] <=> 3-Ketopimeloyl-[acp] methyl ester + CO2 + Acyl-carrier protein (R10119, EC 2.3.1.179). Catalysed by 3-oxoacyl-[acyl-carrier-protein] synthase II: 111779985, 111782567, 111782568, 111782569, 111782571, 111793252, 111795858, 111799152, 111801832.
7) 3-Ketopimeloyl-[acp] methyl ester <=> 3-Hydroxypimeloyl-[acp] methyl ester. 3-Ketopimeloyl-[acp] methyl ester + NADPH + H+ <=> 3-Hydroxypimeloyl-[acp] methyl ester + NADP+ (R10120, EC 1.1.1.100). Catalysed by 3-oxoacyl-[acyl-carrier protein] reductase: 111781624, 111799246, 111801031, 111805235.
8) 3-Hydroxypimeloyl-[acp] methyl ester <=> Enoylpimeloyl-[acp] methyl ester. 3-Hydroxypimeloyl-[acp] methyl ester <=> Enoylpimeloyl-[acp] methyl ester + H2O (R10121, EC 4.2.1.59). Catalysed by 3-hydroxyacyl-[acyl-carrier-protein] dehydratase: 111778171, 111809739.
9) Enoylpimeloyl-[acp] methyl ester <=> Pimeloyl-[acyl-carrier protein] methyl ester. Enoylpimeloyl-[acp] methyl ester + NADPH + H+ <=> Pimeloyl-[acyl-carrier protein] methyl ester + NADP+ (R10122, EC 1.3.1.10). Catalysed by enoyl-[acyl-carrier protein] reductase I: 111777869, 111793288, 111794995.
10) Pimeloyl-[acyl-carrier protein] methyl ester <=> Pimeloyl-[acyl-carrier protein]. Reaction R09725. No gene is listed for this step.

Heme biosynthesis, bacteria, glutamyl-tRNA => coproporphyrin III => heme (module M00926, partly present)
1) L-Glutamyl-tRNA(Glu) <=> (S)-4-Amino-5-oxopentanoate. Reaction R04109 (111804915, 111811412), as in step 2 of module M00121.
2) (S)-4-Amino-5-oxopentanoate <=> 5-Aminolevulinate. Reaction R02272 (111776239, 111792718), as in step 3 of module M00121.
3) 5-Aminolevulinate <=> Porphobilinogen. Reaction R00036 (111795057), as in step 4 of module M00121.
4) Porphobilinogen <=> Hydroxymethylbilane. Reaction R00084 (111787740, 111791833), as in step 5 of module M00121.
5) Hydroxymethylbilane <=> Uroporphyrinogen III. Reaction R03165 (111798445, 111806046), as in step 6 of module M00121.
6) Uroporphyrinogen III <=> Coproporphyrinogen III. Reaction R03197 (HEME1, 111801269, 111804204, 111810739), as in step 7 of module M00121.
7) Coproporphyrinogen III <=> Coproporphyrin III. Coproporphyrinogen III + 3 Oxygen <=> Coproporphyrin III + 3 Hydrogen peroxide (R04178, EC 1.3.3.15). Catalysed by protoporphyrinogen/coproporphyrinogen III oxidase: 111806315, 111808794, HEMG2.
8) Coproporphyrin III <=> Fe-coproporphyrin III. Fe-coproporphyrin III + 2 H+ <=> Coproporphyrin III + Fe2+ (R11329, EC 4.99.1.9). Catalysed by protoporphyrin/coproporphyrin ferrochelatase: FC2, 111798095, 111805636.
9) Fe-coproporphyrin III <=> Heme. Reaction R11522. No gene is listed for this step.

KDO2-lipid A biosynthesis, Raetz pathway, LpxL-LpxM type (module M00060, partly present)
1) UDP-N-acetyl-alpha-D-glucosamine <=> UDP-3-O-(3-hydroxytetradecanoyl)-N-acetylglucosamine. (3R)-3-Hydroxytetradecanoyl-[acyl-carrier protein] + UDP-N-acetyl-alpha-D-glucosamine <=> Acyl-carrier protein + UDP-3-O-(3-hydroxytetradecanoyl)-N-acetylglucosamine (R04567, EC 2.3.1.129). Catalysed by UDP-N-acetylglucosamine acyltransferase: LPXA (111792355).
2) UDP-3-O-(3-hydroxytetradecanoyl)-N-acetylglucosamine <=> UDP-3-O-(3-hydroxytetradecanoyl)-D-glucosamine. UDP-3-O-(3-hydroxytetradecanoyl)-N-acetylglucosamine + H2O <=> UDP-3-O-(3-hydroxytetradecanoyl)-D-glucosamine + Acetate (R04587, EC 3.5.1.108). Catalysed by UDP-3-O-[3-hydroxymyristoyl] N-acetylglucosamine deacetylase: 111781424.
3) UDP-3-O-(3-hydroxytetradecanoyl)-D-glucosamine <=> UDP-2,3-bis(3-hydroxytetradecanoyl)glucosamine. UDP-3-O-(3-hydroxytetradecanoyl)-D-glucosamine + (3R)-3-Hydroxytetradecanoyl-[acyl-carrier protein] <=> UDP-2,3-bis(3-hydroxytetradecanoyl)glucosamine + Acyl-carrier protein (R04550, EC 2.3.1.191). Catalysed by UDP-3-O-[3-hydroxymyristoyl] glucosamine N-acyltransferase: LPXD1 (111781428).
4) UDP-2,3-bis(3-hydroxytetradecanoyl)glucosamine <=> Lipid X. Reaction R04549. No gene is listed for this step.
5) UDP-2,3-bis(3-hydroxytetradecanoyl)glucosamine + Lipid X <=> Lipid A disaccharide. UDP-2,3-bis(3-hydroxytetradecanoyl)glucosamine + Lipid X <=> UDP + Lipid A disaccharide (R04606, EC 2.4.1.182). Catalysed by lipid-A-disaccharide synthase: LPXB (111777417).
6) Lipid A disaccharide <=> 2,3,2'3'-Tetrakis(3-hydroxytetradecanoyl)-D-glucosaminyl-1,6-beta-D-glucosamine 1,4'-bisphosphate. ATP + Lipid A disaccharide <=> ADP + 2,3,2'3'-Tetrakis(3-hydroxytetradecanoyl)-D-glucosaminyl-1,6-beta-D-glucosamine 1,4'-bisphosphate (R04657, EC 2.7.1.130). Catalysed by tetraacyldisaccharide 4'-kinase: LPXK (111787497).
7) 2,3,2'3'-Tetrakis(3-hydroxytetradecanoyl)-D-glucosaminyl-1,6-beta-D-glucosamine 1,4'-bisphosphate <=> 3-Deoxy-D-manno-octulosonyl-lipid IV(A). 2,3,2'3'-Tetrakis(3-hydroxytetradecanoyl)-D-glucosaminyl-1,6-beta-D-glucosamine 1,4'-bisphosphate + CMP-3-deoxy-D-manno-octulosonate <=> 3-Deoxy-D-manno-octulosonyl-lipid IV(A) + CMP (R04658, EC 2.4.99.12). Catalysed by 3-deoxy-D-manno-octulosonic-acid transferase: KDTA (111803200).
8) 3-Deoxy-D-manno-octulosonyl-lipid IV(A) <=> KDO2-lipid IVA. 3-Deoxy-D-manno-octulosonyl-lipid IV(A) + CMP-3-deoxy-D-manno-octulosonate <=> KDO2-lipid IVA + CMP (R05074, EC 2.4.99.13). Catalysed by 3-deoxy-D-manno-octulosonic-acid transferase: KDTA.
9) KDO2-lipid IVA <=> Lauroyl-KDO2-lipid IV(A). Reaction R05146. No gene is listed for this step.
10) Lauroyl-KDO2-lipid IV(A) <=> KDO2-lipid A. Reaction R05075. No gene is listed for this step.

Siroheme biosynthesis, glutamyl-tRNA => siroheme (module M00846, partly present)
1) L-Glutamyl-tRNA(Glu) <=> (S)-4-Amino-5-oxopentanoate. Reaction R04109 (111804915, 111811412), as in step 2 of module M00121.
2) (S)-4-Amino-5-oxopentanoate <=> 5-Aminolevulinate. Reaction R02272 (111776239, 111792718), as in step 3 of module M00121.
3) 5-Aminolevulinate <=> Porphobilinogen. Reaction R00036 (111795057), as in step 4 of module M00121.
4) Porphobilinogen <=> Hydroxymethylbilane. Reaction R00084 (111787740, 111791833), as in step 5 of module M00121.
5) Hydroxymethylbilane <=> Uroporphyrinogen III. Reaction R03165 (111798445, 111806046), as in step 6 of module M00121.
6) Uroporphyrinogen III <=> Precorrin 2. 2 S-Adenosyl-L-methionine + Uroporphyrinogen III <=> 2 S-Adenosyl-L-homocysteine + Precorrin 2 (R03194, EC 2.1.1.107). Catalysed by uroporphyrin-III C-methyltransferase: UPM1 (111807000).
7) Precorrin 2 <=> Sirohydrochlorin. Reaction R03947. No gene is listed for this step.
8) Sirohydrochlorin <=> Siroheme. Siroheme + 2 H+ <=> Fe2+ + Sirohydrochlorin (R02864, EC 4.99.1.4). Catalysed by sirohydrochlorin ferrochelatase: 111807148, 111809454.

Adenine ribonucleotide degradation, AMP => Urate (module M00958, partly present)
1) AMP <=> IMP. AMP + H2O <=> IMP + Ammonia (R00181, EC 3.5.4.6). Catalysed by AMP deaminase: 111781116, 111803384.
2) IMP <=> Inosine. IMP + H2O <=> Inosine + Orthophosphate (R01126, EC 3.1.3.5). Catalysed by 5'/3'-nucleotidase: 111788012, 111791669, 111791874, 111799559.
3) From the substrate of step 1: AMP <=> Adenosine. AMP + H2O <=> Adenosine + Orthophosphate (R00183, EC 3.1.3.5). Catalysed by 5'/3'-nucleotidase: 111788012, 111791669, 111791874, 111799559.
4) Adenosine <=> Inosine. Reaction R01560. No gene is listed for this step.
5) Inosine <=> Hypoxanthine. Reaction R01863. No gene is listed for this step.
6) Hypoxanthine <=> Xanthine. Hypoxanthine + NAD+ + H2O <=> Xanthine + NADH + H+ (R01768, EC 1.17.1.4). Catalysed by xanthine dehydrogenase/oxidase: 111779652. Alternatively: Hypoxanthine + Oxygen + H2O <=> Xanthine + Hydrogen peroxide (R01769, EC 1.17.3.2). Catalysed by xanthine dehydrogenase/oxidase: 111779652.
7) Xanthine <=> Urate. Xanthine + NAD+ + H2O <=> Urate + NADH + H+ (R02103, EC 1.17.1.4). Catalysed by xanthine dehydrogenase/oxidase: 111779652. Alternatively: Xanthine + H2O + Oxygen <=> Urate + Hydrogen peroxide (R02107, EC 1.17.3.2). Catalysed by xanthine dehydrogenase/oxidase: 111779652.

Ubiquinone biosynthesis, eukaryotes, 4-hydroxybenzoate + polyprenyl-PP => ubiquinone (module M00128, partly present)
1) 4-Hydroxybenzoate + all-trans-Polyprenyl diphosphate <=> 4-Hydroxy-3-polyprenylbenzoate. all-trans-Polyprenyl diphosphate + 4-Hydroxybenzoate <=> 4-Hydroxy-3-polyprenylbenzoate + Diphosphate (R05000, EC 2.5.1.39). Catalysed by 4-hydroxybenzoate polyprenyltransferase: PPT1 (111791590).
2) 4-Hydroxy-3-polyprenylbenzoate <=> 3,4-Dihydroxy-5-polyprenylbenzoate. 4-Hydroxy-3-polyprenylbenzoate + 2 Reduced [2Fe-2S] ferredoxin + Oxygen + 2 H+ <=> 3,4-Dihydroxy-5-polyprenylbenzoate + 2 Oxidized [2Fe-2S] ferredoxin + H2O (R08770, EC 1.14.15.45). Catalysed by 4-hydroxy-3-polyprenylbenzoate 5-hydroxylase / 2-methoxy-6-polyprenylphenol 4-hydroxylase: 111810688.
3) 3,4-Dihydroxy-5-polyprenylbenzoate <=> 3-Methoxy-4-hydroxy-5-polyprenylbenzoate. 3,4-Dihydroxy-5-polyprenylbenzoate + S-Adenosyl-L-methionine <=> 3-Methoxy-4-hydroxy-5-polyprenylbenzoate + S-Adenosyl-L-homocysteine (R08771, EC 2.1.1.114). Catalysed by polyprenyldihydroxybenzoate methyltransferase / 3-demethylubiquinol 3-O-methyltransferase: COQ3 (111794669).
4) 3-Methoxy-4-hydroxy-5-polyprenylbenzoate <=> 2-Polyprenyl-6-methoxyphenol. 3-Methoxy-4-hydroxy-5-polyprenylbenzoate <=> 2-Polyprenyl-6-methoxyphenol + CO2 (R08772, EC 4.1.1.130). Catalysed by 4-hydroxy-3-methoxy-5-polyprenylbenzoate decarboxylase: 111798718, 111805456.
5) 2-Polyprenyl-6-methoxyphenol <=> 2-Methoxy-6-all-trans-polyprenyl-1,4-benzoquinol. 2-Polyprenyl-6-methoxyphenol + 2 Reduced [2Fe-2S] ferredoxin + Oxygen + 2 H+ <=> 2-Methoxy-6-all-trans-polyprenyl-1,4-benzoquinol + 2 Oxidized [2Fe-2S] ferredoxin + H2O (R13426, EC 1.14.15.46). Catalysed by 4-hydroxy-3-polyprenylbenzoate 5-hydroxylase / 2-methoxy-6-polyprenylphenol 4-hydroxylase: 111810688.
6) 2-Methoxy-6-all-trans-polyprenyl-1,4-benzoquinol <=> 5-Methoxy-2-methyl-3-(all-trans-polyprenyl)benzene-1,4-diol. S-Adenosyl-L-methionine + 2-Methoxy-6-all-trans-polyprenyl-1,4-benzoquinol <=> S-Adenosyl-L-homocysteine + 5-Methoxy-2-methyl-3-(all-trans-polyprenyl)benzene-1,4-diol (R09737, EC 2.1.1.201). Catalysed by 2-methoxy-6-polyprenyl-1,4-benzoquinol methylase: 111783724, 111793555.
7) 5-Methoxy-2-methyl-3-(all-trans-polyprenyl)benzene-1,4-diol => 2-Polyprenyl-3-methyl-6-methoxy-1,4-benzoquinone. Reaction R13456. No gene is listed for this step.
8) 2-Polyprenyl-3-methyl-6-methoxy-1,4-benzoquinone <=> 2-Polyprenyl-3-methyl-5-hydroxy-6-methoxy-1,4-benzoquinone. Reaction R13408. No gene is listed for this step.
9) 2-Polyprenyl-3-methyl-5-hydroxy-6-methoxy-1,4-benzoquinone <=> Ubiquinone. 2-Polyprenyl-3-methyl-5-hydroxy-6-methoxy-1,4-benzoquinone + S-Adenosyl-L-methionine <=> Ubiquinone + S-Adenosyl-L-homocysteine (R08781, EC 2.1.1.64). Catalysed by polyprenyldihydroxybenzoate methyltransferase / 3-demethylubiquinol 3-O-methyltransferase: COQ3.

Malonate semialdehyde pathway, propanoyl-CoA => acetyl-CoA (module M00013, partly present)
1) Propanoyl-CoA <=> Propenoyl-CoA. Propanoyl-CoA + Oxygen <=> Propenoyl-CoA + Hydrogen peroxide (R12356, EC 1.3.3.6). Catalysed by acyl-CoA oxidase: 111785652, ACX4, 111795533, 111795828, 111809255, ACX2.
2) Propenoyl-CoA <=> 3-Hydroxypropionyl-CoA. 3-Hydroxypropionyl-CoA <=> Propenoyl-CoA + H2O (R03045, EC 4.2.1.17). Catalysed by enoyl-CoA hydratase: ECHIA.
3) 3-Hydroxypropionyl-CoA <=> 3-Hydroxypropanoate. 3-Hydroxypropanoate + CoA <=> 3-Hydroxypropionyl-CoA + H2O (R03158, EC 3.1.2.4). Catalysed by 3-hydroxyisobutyryl-CoA hydrolase: 111780605, 111788197, 111789360, 111791352, 111798876, 111799826, 111804934.
4) 3-Hydroxypropanoate <=> 3-Oxopropanoate. 3-Hydroxypropanoate + NAD+ <=> 3-Oxopropanoate + NADH + H+ (R01608, EC 1.1.1.59). Catalysed by 3-hydroxyisobutyrate/3-hydroxypropionate dehydrogenase: 111783548.
5) 3-Oxopropanoate <=> Acetyl-CoA. 3-Oxopropanoate + CoA + NAD+ <=> Acetyl-CoA + CO2 + NADH + H+ (R00705, EC 1.2.1.18, 1.2.1.27). Catalysed by malonate-semialdehyde dehydrogenase (acetylating) / methylmalonate-semialdehyde dehydrogenase: ALDH6B2 (111793240), 111803473. Alternatively: 3-Oxopropanoate + CoA + NADP+ <=> Acetyl-CoA + CO2 + NADPH + H+ (R00706, EC 1.2.1.18). Catalysed by malonate-semialdehyde dehydrogenase (acetylating) / methylmalonate-semialdehyde dehydrogenase: ALDH6B2, 111803473.

Purine degradation, xanthine => urea (module M00546, partly present)
1) Xanthine <=> Urate. Reaction R02103 (111779652), as in step 7 of module M00958. Alternatively: Reaction R02107 (111779652), as in step 7 of module M00958.
2) Urate <=> 5-Hydroxyisourate. Urate + Oxygen + H2O <=> 5-Hydroxyisourate + Hydrogen peroxide (R02106, EC 1.7.3.3). Catalysed by urate oxidase: 111792556, 111801822.
3) 5-Hydroxyisourate <=> 5-Hydroxy-2-oxo-4-ureido-2,5-dihydro-1H-imidazole-5-carboxylate. 5-Hydroxyisourate + H2O <=> 5-Hydroxy-2-oxo-4-ureido-2,5-dihydro-1H-imidazole-5-carboxylate (R06601, EC 3.5.2.17). Catalysed by 5-hydroxyisourate hydrolase / 2-oxo-4-hydroxy-4-carboxy-5-ureidoimidazoline decarboxylase: 111800698.
4) 5-Hydroxy-2-oxo-4-ureido-2,5-dihydro-1H-imidazole-5-carboxylate <=> (S)-Allantoin. 5-Hydroxy-2-oxo-4-ureido-2,5-dihydro-1H-imidazole-5-carboxylate <=> (S)-Allantoin + CO2 (R06604, EC 4.1.1.97). Catalysed by 5-hydroxyisourate hydrolase / 2-oxo-4-hydroxy-4-carboxy-5-ureidoimidazoline decarboxylase: 111800698.
5) (S)-Allantoin <=> Allantoate. (S)-Allantoin + H2O <=> Allantoate (R02425, EC 3.5.2.5). Catalysed by allantoinase: ALN (111802492).
6) Allantoate <=> Urea. Reaction R02422. No gene is listed for this step.

Ornithine-ammonia cycle (module M00978, partly present)
1) Ammonia <=> L-Glutamine. ATP + L-Glutamate + Ammonia <=> ADP + Orthophosphate + L-Glutamine (R00253, EC 6.3.1.2). Catalysed by glutamine synthetase: 111779198, 111786029, 111788860, 111788934, 111789666, 111789700, 111799912, 111803297, 111806864, 111809458.
2) L-Glutamine <=> Carbamoyl phosphate. 2 ATP + L-Glutamine + HCO3- + H2O <=> 2 ADP + Orthophosphate + L-Glutamate + Carbamoyl phosphate (R00575, EC 6.3.5.5). Catalysed by carbamoyl-phosphate synthase large subunit: 111787866, 111796811; carbamoyl-phosphate synthase small subunit: 111778801, 111794347.
3) Carbamoyl phosphate <=> L-Citrulline. Reaction R01398 (111787629, 111797474), as in step 1 of module M00844.
4) L-Citrulline <=> N-(L-Arginino)succinate. Reaction R01954 (111780428, 111782921, 111793703, 111802493), as in step 2 of module M00844.
